One subsystem of GCA_000026225.1 (dienerlab/2026_strain_course), a genome-scale metabolic model of an organism or community that the file does not name: 3 reactions and 7 genes.

reaction | equation | compartment | EC | gene rule | PMID
beta-alanine:2-oxoglutarate aminotransferase | 2-Oxoglutarate + beta-Alanine <=> L-Glutamate + 3-Oxopropanoate | cytosol | 2.6.1.19 | CU928158_2_381 | -
4-Aminobutanoate:2-oxoglutarate aminotransferase | 2-Oxoglutarate + GABA <=> L-Glutamate + 4-Oxobutanoate | cytosol | 2.6.1.19 | CU928158_2_381 | -
Succinate-semialdehyde:NADP+ oxidoreductase | H2O + NADP + 4-Oxobutanoate => 2 H+ + NADPH + Succinate | cytosol | 1.2.1.79 | CU928158_2_1428 or CU928158_2_1459 or CU928158_2_1518 or CU928158_2_2914 or CU928158_2_3404 or CU928158_2_382 | -

Genes: CU928158_2_1428, CU928158_2_1459, CU928158_2_1518, CU928158_2_2914, CU928158_2_3404, CU928158_2_382, CU928158_2_381

Subsystem: 4-aminobutanoate degradation II